One subsystem of 1437008.3 (emmamglass/Bacterial_Pathogens_GENRE_Database), a genome-scale metabolic model of Streptococcus pyogenes STAB1102: 4 reactions and 4 genes.
The model file names no subsystems; reactions are grouped by the subsystem or pathway that their identifiers have in BiGG, VMH, KEGG or MetaCyc, so a group may be only a fragment of its pathway.
Identifiers like sar:SAR0971 are KEGG genes, often of other species, which seem to stand in for this genome's matching genes.

reaction | equation | compartment | EC | gene rule | PMID
4-Glutathionyl Cyclophosphamide Hydrolase | Aldophosphamide + GSH <=> 4-Glutathionyl cyclophosphamide + H2O | cytosol | 2.5.1.18 | sar:SAR0971 or spg:SpyM3_0631 | -
2-phenyl-1,3-propanediol monocarbamate:NAD+ oxidoreductase | 2-Phenyl-1,3-propanediol monocarbamate + NAD <=> 3-Carbamoyl-2-phenylpropionaldehyde + NADH + H+ | cytosol | 1.1.1.1 | spyh:L897_00370 or std:SPPN_10495 | -
4-hydroxy-5-phenyltetrahydro-1,3-oxazin-2-one:NAD+ oxidoreductase | 4-Hydroxy-5-phenyltetrahydro-1,3-oxazin-2-one + NAD => 5-Phenyl-1,3-oxazinane-2,4-dione + NADH + H+ | cytosol | 1.1.1.1 | spyh:L897_00370 or std:SPPN_10495 | -
alcophosphamide:NAD+ oxidoreductase | NADH + H+ + Aldophosphamide <=> Alcophosphamide + NAD | cytosol | 1.1.1.1 | spyh:L897_00370 or std:SPPN_10495 | -

Subsystem: Drug metabolism - cytochrome P450